One subsystem of Path2Models BMID000000142694, a genome-scale metabolic model of Synechocystis sp. PCC 6803: 1 reaction and 2 genes.
The model assigns no subsystems; reactions are grouped by the KEGG pathway of their KEGG reaction, so a group may be only a fragment of its pathway. Arrows are two-way because the pipeline did not curate directions.

1. chorismate hydroxymutase, EC 5.4.4.2, 5.4.99.6
   chorismate(2-) ⇌ isochorismate(2-)  (intracellular)
   Genes: MYO_115680 or MetaCyc_GJOT_1573_MONOMER

Genes: MYO_115680, MetaCyc_GJOT_1573_MONOMER

Subsystem: Biosynthesis of siderophore group nonribosomal peptides